One subsystem of AGORA2 Bacillus cereus AND1407, a genome-scale metabolic model of Bacillus cereus AND1407, version 2.01: 198 reactions and 85 genes (part 2 of 2).

99. isotetradecanoyl-CDPdiacylglycerolsn-glycerol-3-phosphate 3-phosphatidyltransferase, EC 2.7.8.5
   CDP-1,2-diisotetradecanoylglycerol (12-methyl-tridecanoyl, iso-C14) + Glycerol 3-phosphate → CMP + proton + Phosphatidylglycerophosphate (12-methyltridecanoyl, iso-C14)  (cytosol)
   Genes: IC5_RS17440 or WP_001052963.1
   MetaNetX MNXR28718

100. isotetradecanoyl-Phosphatidylglycerophosphate phosphohydrolase, EC 3.1.3.27
   Water + Phosphatidylglycerophosphate (12-methyltridecanoyl, iso-C14) → Phosphatidylglycerol (12-methyltridecanoyl, iso-C14) + hydrogenphosphate  (cytosol)
   Genes: WP_000665103.1 or (IC5_RS11720 or IC5_RS02165 or IC5_RS06590 or WP_000868576.1)
   MetaNetX MNXR28724

101. isotetradecanoyl-CDPdiacylglycerol-serine O-phosphatidyltransferase, EC 2.7.8.8
   CDP-1,2-diisotetradecanoylglycerol (12-methyl-tridecanoyl, iso-C14) + L-serine → CMP + proton + Phosphatidylserine (12-methyl-tridecanoyl, iso-C14)  (cytosol)
   Genes: IC5_RS00610 or IC5_RS02810 or WP_012580664.1 or WP_000285422.1
   MetaNetX MNXR28685

102. isotetradecanoyl-phosphatidylserine decarboxylase, EC 4.1.1.65
   proton + Phosphatidylserine (12-methyl-tridecanoyl, iso-C14) → Carbon dioxide + Phosphatidylethanolamine (12-methyl-tridecanoyl, iso-C14)  (cytosol)
   Genes: IC5_RS14190
   MetaNetX MNXR28691

103. isopentadecanoyl-glycerol-3-phosphate O-acyltransferase, EC 2.3.1.15
   Glycerol 3-phosphate + proton + fa3coa,Iso-C15:0 CoA Isopentadecanoyl-CoA → 1-isopentadecanoyl-sn-glycerol 3-phosphate (13-methyl-tetradecanoyl, iso-C15) + Coenzyme A  (cytosol)
   Genes: (WP_000258965.1 or WP_000610861.1) or (IC5_RS18300 and IC5_RS17085)
   MetaNetX MNXR28665

104. isopentadecanoyl-1-acylglycerol-3-phosphate O-acyltransferase, EC 2.3.1.51
   1-isopentadecanoyl-sn-glycerol 3-phosphate (13-methyl-tetradecanoyl, iso-C15) + fa3coa,Iso-C15:0 CoA Isopentadecanoyl-CoA → Coenzyme A + proton + 1,2-diisopentadecanoyl-sn-glycerol 3-phosphate (13-methyl-tetradecanoyl, iso-C15)  (cytosol)
   Genes: WP_000616589.1 or IC5_RS06265 or IC5_RS26420 or WP_000277774.1
   MetaNetX MNXR28674

105. isopentadecanoyl-phosphatidate cytidylyltransferase, EC 2.7.7.41
   CTP + proton + 1,2-diisopentadecanoyl-sn-glycerol 3-phosphate (13-methyl-tetradecanoyl, iso-C15) → CDP-1,2-diisopentadecanoylglycerol (13-methyl-tetradecanoyl, iso-C15) + Diphosphate  (cytosol)
   Genes: WP_000813584.1 or IC5_RS17240
   MetaNetX MNXR80504

106. isopentadecanoyl-CDPdiacylglycerolsn-glycerol-3-phosphate 3-phosphatidyltransferase, EC 2.7.8.5
   CDP-1,2-diisopentadecanoylglycerol (13-methyl-tetradecanoyl, iso-C15) + Glycerol 3-phosphate → CMP + proton + Phosphatidylglycerophosphate (13-methyltetradecanoyl, iso-C15)  (cytosol)
   Genes: IC5_RS17440 or WP_001052963.1
   MetaNetX MNXR28719

107. isopentadecanoyl-Phosphatidylglycerophosphate phosphohydrolase, EC 3.1.3.27
   Water + Phosphatidylglycerophosphate (13-methyltetradecanoyl, iso-C15) → Phosphatidylglycerol (13-methyltetradecanoyl, iso-C15) + hydrogenphosphate  (cytosol)
   Genes: WP_000665103.1 or (WP_000868576.1 or IC5_RS06590 or IC5_RS02165 or IC5_RS11720)
   MetaNetX MNXR28725

108. isopentadecanoyl-CDPdiacylglycerol-serine O-phosphatidyltransferase, EC 2.7.8.8
   CDP-1,2-diisopentadecanoylglycerol (13-methyl-tetradecanoyl, iso-C15) + L-serine → CMP + proton + Phosphatidylserine (13-methyl-tetradecanoyl, iso-C15)  (cytosol)
   Genes: IC5_RS02810 or IC5_RS00610 or WP_012580664.1 or WP_000285422.1
   MetaNetX MNXR28686

109. isopentadecanoyl-phosphatidylserine decarboxylase, EC 4.1.1.65
   proton + Phosphatidylserine (13-methyl-tetradecanoyl, iso-C15) → Carbon dioxide + Phosphatidylethanolamine (13-methyl-tetradecanoyl, iso-C15)  (cytosol)
   Genes: IC5_RS14190
   MetaNetX MNXR28692

110. isohexadecanoyl-glycerol-3-phosphate O-acyltransferase, EC 2.3.1.15
   Glycerol 3-phosphate + proton + fa6coa,Iso-C16:0 CoA Isohexadecanoyl-CoA → 1-isohexadecanoyl-sn-glycerol 3-phosphate (14-methyl-pentadecanoyl, iso-C16) + Coenzyme A  (cytosol)
   Genes: (WP_000258965.1 or WP_000610861.1) or (IC5_RS18300 and IC5_RS17085)
   MetaNetX MNXR28667

111. isohexadecanoyl-1-acylglycerol-3-phosphate O-acyltransferase, EC 2.3.1.51
   1-isohexadecanoyl-sn-glycerol 3-phosphate (14-methyl-pentadecanoyl, iso-C16) + fa6coa,Iso-C16:0 CoA Isohexadecanoyl-CoA → Coenzyme A + proton + 1,2-diisohexadecanoyl-sn-glycerol 3-phosphate (14-methyl-pentadecanoyl, iso-C16)  (cytosol)
   Genes: IC5_RS06265 or WP_000616589.1 or IC5_RS26420 or WP_000277774.1
   MetaNetX MNXR28676

112. isohexadecanoyl-phosphatidate cytidylyltransferase, EC 2.7.7.41
   CTP + proton + 1,2-diisohexadecanoyl-sn-glycerol 3-phosphate (14-methyl-pentadecanoyl, iso-C16) → CDP-1,2-diisohexadecanoylglycerol (14-methyl-pentadecanoyl, iso-C16) + Diphosphate  (cytosol)
   Genes: IC5_RS17240 or WP_000813584.1
   MetaNetX MNXR80506

113. isohexadecanoyl-CDPdiacylglycerolsn-glycerol-3-phosphate 3-phosphatidyltransferase, EC 2.7.8.5
   CDP-1,2-diisohexadecanoylglycerol (14-methyl-pentadecanoyl, iso-C16) + Glycerol 3-phosphate → CMP + proton + Phosphatidylglycerophosphate (14-methylpentadecanoyl, iso-C16)  (cytosol)
   Genes: WP_001052963.1 or IC5_RS17440
   MetaNetX MNXR28721

114. isohexadecanoyl-Phosphatidylglycerophosphate phosphohydrolase, EC 3.1.3.27
   Water + Phosphatidylglycerophosphate (14-methylpentadecanoyl, iso-C16) → Phosphatidylglycerol (14-methylpentadecanoyl, iso-C16) + hydrogenphosphate  (cytosol)
   Genes: WP_000665103.1 or (IC5_RS06590 or WP_000868576.1 or IC5_RS02165 or IC5_RS11720)
   MetaNetX MNXR28727

115. isohexadecanoyl-CDPdiacylglycerol-serine O-phosphatidyltransferase, EC 2.7.8.8
   CDP-1,2-diisohexadecanoylglycerol (14-methyl-pentadecanoyl, iso-C16) + L-serine → CMP + proton + Phosphatidylserine (14-methyl-pentadecanoyl, iso-C16)  (cytosol)
   Genes: IC5_RS00610 or IC5_RS02810 or WP_000285422.1 or WP_012580664.1
   MetaNetX MNXR28688

116. isohexadecanoyl-phosphatidylserine decarboxylase, EC 4.1.1.65
   proton + Phosphatidylserine (14-methyl-pentadecanoyl, iso-C16) → Carbon dioxide + Phosphatidylethanolamine (14-methyl-pentadecanoyl, iso-C16)  (cytosol)
   Genes: IC5_RS14190
   MetaNetX MNXR28694

117. isoheptadecanoyl-glycerol-3-phosphate O-acyltransferase, EC 2.3.1.15
   Glycerol 3-phosphate + fa11coa, Iso-C17:0 CoA Isoheptadecanoyl-CoA → 1-isoheptadecanoyl-sn-glycerol 3-phosphate (15-methyl-hexadecanoyl, iso-C17) + Coenzyme A  (cytosol)
   Genes: (WP_000258965.1 or WP_000610861.1) or (IC5_RS17085 and IC5_RS18300)
   MetaNetX MNXR28662

118. isoheptadecanoyl-1-acylglycerol-3-phosphate O-acyltransferase, EC 2.3.1.51
   1-isoheptadecanoyl-sn-glycerol 3-phosphate (15-methyl-hexadecanoyl, iso-C17) + fa11coa, Iso-C17:0 CoA Isoheptadecanoyl-CoA → Coenzyme A + 1,2-diisoheptadecanoyl-sn-glycerol 3-phosphate (15-methyl-hexadecanoyl, iso-C17)  (cytosol)
   Genes: WP_000277774.1 or IC5_RS26420 or IC5_RS06265 or WP_000616589.1
   MetaNetX MNXR28672

119. isoheptadecanoyl-phosphatidate cytidylyltransferase, EC 2.7.7.41
   CTP + proton + 1,2-diisoheptadecanoyl-sn-glycerol 3-phosphate (15-methyl-hexadecanoyl, iso-C17) → CDP-1,2-diisoheptadecanoylglycerol (15-methyl-hexadecanoyl, iso-C17) + Diphosphate  (cytosol)
   Genes: IC5_RS17240 or WP_000813584.1
   MetaNetX MNXR80501

120. isoheptadecanoyl-CDPdiacylglycerolsn-glycerol-3-phosphate 3-phosphatidyltransferase, EC 2.7.8.5
   CDP-1,2-diisoheptadecanoylglycerol (15-methyl-hexadecanoyl, iso-C17) + Glycerol 3-phosphate → CMP + proton + Phosphatidylglycerophosphate (15-methyl-hexadecanoyl, iso-C17)  (cytosol)
   Genes: WP_001052963.1 or IC5_RS17440
   MetaNetX MNXR28716

121. isoheptadecanoyl-Phosphatidylglycerophosphate phosphohydrolase, EC 3.1.3.27
   Water + Phosphatidylglycerophosphate (15-methyl-hexadecanoyl, iso-C17) → Phosphatidylglycerol (15-methyl-hexadecanoyl, iso-C17) + hydrogenphosphate  (cytosol)
   Genes: WP_000665103.1 or (IC5_RS02165 or IC5_RS11720 or IC5_RS06590 or WP_000868576.1)
   MetaNetX MNXR28722

122. isoheptadecanoyl-CDPdiacylglycerol-serine O-phosphatidyltransferase, EC 2.7.8.8
   CDP-1,2-diisoheptadecanoylglycerol (15-methyl-hexadecanoyl, iso-C17) + L-serine → CMP + proton + Phosphatidylserine (15-methyl-hexadecanoyl, iso-C17)  (cytosol)
   Genes: IC5_RS00610 or IC5_RS02810 or WP_000285422.1 or WP_012580664.1
   MetaNetX MNXR28683

123. isoheptadecanoyl-phosphatidylserine decarboxylase, EC 4.1.1.65
   proton + Phosphatidylserine (15-methyl-hexadecanoyl, iso-C17) → Carbon dioxide + Phosphatidylethanolamine (15-methyl-hexadecanoyl, iso-C17)  (cytosol)
   Genes: IC5_RS14190
   MetaNetX MNXR28689

124. glycerol-3-phosphate cytidylyltransferase, EC 2.7.7.39
   CTP + Glycerol 3-phosphate + proton → CDPglycerol + Diphosphate  (cytosol)
   MetaNetX MNXR99874

125. Glycerol-3-Phosphate Dehydrogenase (NAD), EC 1.1.1.94
   Glycerol 3-phosphate + Nicotinamide adenine dinucleotide ⇌ Dihydroxyacetone phosphate + proton + Nicotinamide adenine dinucleotide - reduced  (cytosol)
   Genes: IC5_RS03260 or IC5_RS03260
   MetaNetX MNXR2438

126. Alkaline Phosphatase, EC 3.1.3.1
   Dihydroxyacetone phosphate + Water → glycerone + hydrogenphosphate  (cytosol)
   Genes: WP_000434856.1 or IC5_RS13760 or WP_000497802.1 or WP_000437068.1 or WP_000714927.1 or WP_000418900.1 or IC5_RS09555 or WP_000454757.1 or WP_000418911.1
   MetaNetX MNXR662

127. Acyl-CoA:glycerone-phosphate O-acyltransferase
   Acyl coenzyme A + Dihydroxyacetone phosphate ⇌ 1-acylglycerone 3-phosphate(2-) + Coenzyme A + proton  (cytosol)
   Genes: WP_001121520.1 or IC5_RS20575

128. glycerol-3-phosphate dehydrogenase (NADP), EC 1.1.1.94
   Glycerol 3-phosphate + Nicotinamide adenine dinucleotide phosphate → Dihydroxyacetone phosphate + proton + Nicotinamide adenine dinucleotide phosphate - reduced  (cytosol)
   Genes: IC5_RS03260 or IC5_RS03260
   Rhea 11099; KEGG R00844; MetaNetX MNXR99877

129. glycerol-3-phosphate dehydrogenase (ubiquinone-8), EC 1.1.99.5
   Glycerol 3-phosphate + Ubiquinone-8 → Dihydroxyacetone phosphate + Ubiquinol-8  (cytosol)
   Genes: WP_000672842.1
   MetaNetX MNXR69074

130. glycerol-3-phosphate dehydrogenase (menaquinone-8), EC 1.1.99.5
   Glycerol 3-phosphate + Menaquinone 8 → Dihydroxyacetone phosphate + Menaquinol 8  (cytosol)
   Genes: IC5_RS00930
   MetaNetX MNXR26706

131. glycerol-3-phosphate dehydrogenase (demethylmenaquinone-8), EC 1.1.99.5
   2-Demethylmenaquinone 8 + Glycerol 3-phosphate → 2-Demethylmenaquinol 8 + Dihydroxyacetone phosphate  (cytosol)
   Genes: IC5_RS00930
   MetaNetX MNXR69075

132. glycerol 3 phosphate dehydrogenase FAD irreversible
   Flavin adenine dinucleotide oxidized + Glycerol 3-phosphate → Dihydroxyacetone phosphate + Flavin adenine dinucleotide reduced  (cytosol)
   Genes: IC5_RS00930 or WP_000672842.1

133. Phosphatidylserine syntase (n-C14:0), EC 2.7.8.8
   CDP-1,2-ditetradecanoylglycerol + L-serine → CMP + proton + phosphatidylserine (ditetradecanoyl, n-C14:0)  (cytosol)
   Genes: IC5_RS00610 or IC5_RS02810 or WP_000285422.1 or WP_012580664.1
   MetaNetX MNXR69813

134. Phosphatidylserine decarboxylase (n-C14:0), EC 4.1.1.65
   proton + phosphatidylserine (ditetradecanoyl, n-C14:0) → Carbon dioxide + phosphatidylethanolamine (ditetradecanoyl, n-C14:0)  (cytosol)
   Genes: IC5_RS14190
   MetaNetX MNXR69802

135. anteisopentadecanoyl-UDP-glucosyltransferase (monoglucosyl)
   1,2-Dianteisopentadecanoyl-sn-glycerol + UDPglucose ⇌ proton + Monoglucosyl-1,2 dianteisopentadecanoylglycerol + UDP  (cytosol)
   Genes: IC5_RS23190
   MetaNetX MNXR80532

136. anteisopentadecanoyl-UDP-glucosyltransferase (diglucosyl)
   Monoglucosyl-1,2 dianteisopentadecanoylglycerol + UDPglucose ⇌ Diglucosyl-1,2 dianteisopentadecanoylglycerol + proton + UDP  (cytosol)
   Genes: IC5_RS23190
   MetaNetX MNXR80523

137. apolipoprotein N acyl transferase, EC 2.3.1.-
   Acetyl-CoA + Water + 2,3,4,5-Tetrahydrodipicolinate ⇌ N Acetyl L 2 amino 6 oxopimelate + Coenzyme A  (cytosol)
   Genes: 1053166.3.3291.peg
   MetaNetX MNXR7835

138. 6-carboxyhexanoate-CoA ligase, EC 6.2.1.14
   ATP + Coenzyme A + Pimelate → AMP + Pimeloyl-CoA + Diphosphate  (cytosol)
   MetaNetX MNXR1141

139. CTP:D-fructose-6-phosphate 1-phosphotransferase
   CTP + D-Fructose 6-phosphate ⇌ CDP + D-Fructose 1,6-bisphosphate + proton  (cytosol)
   Genes: WP_000148224.1 or IC5_RS19990 or IC5_RS19995

140. diacylglycerol kinase (n-C12:0), EC 2.7.1.107
   1,2-Diacyl-sn-glycerol (didodecanoyl, n-C12:0) + ATP → ADP + proton + 1,2-didodecanoyl-sn-glycerol 3-phosphate  (cytosol)
   Genes: WP_000085790.1 or IC5_RS14375 or WP_000977677.1 or WP_000715482.1
   MetaNetX MNXR94179

141. diacylglycerol kinase (n-C14:0), EC 2.7.1.107
   1,2-Diacyl-sn-glycerol (ditetradecanoyl, n-C14:0) + ATP → ADP + proton + 1,2-ditetradecanoyl-sn-glycerol 3-phosphate  (cytosol)
   Genes: IC5_RS14375 or WP_000085790.1 or WP_000977677.1 or WP_000715482.1
   MetaNetX MNXR94180

142. diacylglycerol kinase (n-C14:1), EC 2.7.1.107
   1,2-Diacyl-sn-glycerol (ditetradec-7-enoyl, n-C14:1) + ATP → ADP + proton + 1,2-ditetradec-7-enoyl-sn-glycerol 3-phosphate  (cytosol)
   Genes: WP_000977677.1 or WP_000085790.1 or IC5_RS14375 or WP_000715482.1
   MetaNetX MNXR94181

143. diacylglycerol kinase (n-C16:0), EC 2.7.1.107
   1,2-Diacyl-sn-glycerol (dihexadecanoyl, n-C16:0) + ATP → ADP + proton + 1,2-dihexadecanoyl-sn-glycerol 3-phosphate  (cytosol)
   Genes: WP_000715482.1 or WP_000085790.1 or IC5_RS14375 or WP_000977677.1
   MetaNetX MNXR82117

144. diacylglycerol kinase (n-C16:1), EC 2.7.1.107
   1,2-Diacyl-sn-glycerol (dihexadec-9-enoyl, n-C16:1) + ATP → ADP + proton + 1,2-dihexadec-9-enoyl-sn-glycerol 3-phosphate  (cytosol)
   Genes: WP_000715482.1 or WP_000085790.1 or IC5_RS14375 or WP_000977677.1
   MetaNetX MNXR94182

145. diacylglycerol kinase (n-C18:0), EC 2.7.1.107
   1,2-Diacyl-sn-glycerol (dioctadecanoyl, n-C18:0) + ATP → ADP + proton + 1,2-dioctadecanoyl-sn-glycerol 3-phosphate  (cytosol)
   Genes: WP_000715482.1 or WP_000977677.1 or WP_000085790.1 or IC5_RS14375
   MetaNetX MNXR94183

146. diacylglycerol kinase (n-C18:1), EC 2.7.1.107
   1,2-Diacyl-sn-glycerol (dioctadec-11-enoyl, n-C18:1) + ATP → ADP + proton + 1,2-dioctadec-11-enoyl-sn-glycerol 3-phosphate  (cytosol)
   Genes: WP_000715482.1 or WP_000977677.1 or WP_000085790.1 or IC5_RS14375
   MetaNetX MNXR94184

147. Ethanolamine-Phosphate Cytidylyltransferase, EC 2.7.7.14
   (2-Aminoethyl)phosphonate + CTP + proton → CMP-2-aminoethylphosphonate + Diphosphate  (cytosol)
   Genes: IC5_RS14220

148. Glycerophosphodiester Phosphodiesterase (Glycerophosphocholine), EC 3.1.4.2, 3.1.4.46
   sn-Glycero-3-phosphocholine + Water → Choline + Glycerol 3-phosphate + proton  (cytosol)
   Genes: (IC5_RS20735 or WP_001226320.1 or WP_001164732.1 or WP_000725531.1 or IC5_RS25800 or IC5_RS15405) or (IC5_RS08085 or IC5_RS18815)
   Rhea 16064; KEGG R01030; MetaNetX MNXR100410

149. Choline dehydrogenase (NADP)
   Choline + Nicotinamide adenine dinucleotide phosphate ⇌ betaine aldehyde + proton + Nicotinamide adenine dinucleotide phosphate - reduced  (cytosol)
   Genes: WP_000437340.1 or WP_000645253.1 or IC5_RS13645 or IC5_RS06385 or WP_000644611.1 or IC5_RS08010 or IC5_RS10135 or WP_000546056.1 or WP_001158496.1

150. Phosphatidylcholine:Sterol O-Acyltransferase, EC 2.3.1.43
   cholesterol + Phosphatidylcholine → lysophosphatidylcholine + cholesterol ester  (cytosol)
   Genes: WP_001077306.1 or IC5_RS15665
   Rhea 21207; KEGG R02114

151. Lysolecithin 2,3-acylmutase
   2-Acyl-Sn-Glycero-3-Phosphocholine ⇌ lysophosphatidylcholine  (cytosol)
   Genes: IC5_RS26690 or WP_000521474.1

152. Lysoplasmalogen Ethanolamine Phosphohydrolase, EC 3.1.4.38
   1-(1-Alkenyl)-Sn-Glycero-3-Phosphoethanolamine + Water → 1-(1-Alkenyl)-Sn-Glycerol + O-phosphonatoethanaminium(1-) + proton  (cytosol)
   Genes: WP_000676777.1
   Rhea 36202; KEGG R07380

153. Phosphoethanolamine Cytidyltransferase, EC 2.7.7.14
   CTP + O-phosphonatoethanaminium(1-) + proton → CDP-ethanolamine(1-) + Diphosphate  (cytosol)
   Genes: IC5_RS14220
   Rhea 24595; KEGG R02038; MetaNetX MNXR102498

154. Alkyl Acylglycerol Phosphoethanolamine Transferase
   1-alkyl 2-acylglycerol + CDP-ethanolamine(1-) + proton → 1-alkyl 2-acylglycerol 3-phosphoethanolamine + CMP + Water  (cytosol)
   Genes: IC5_RS16775 or WP_000893058.1

155. anteisoheptadecanoyl-Diacylglycerol kinase, EC 2.7.1.107
   1,2-Dianteisoheptadecanoyl-sn-glycerol + ATP → ADP + proton + 1,2-dianteisoheptadecanoyl-sn-glycerol 3-phosphate (14-methyl-hexadecanoyl, anteiso-C17)  (cytosol)
   Genes: WP_000715482.1 or WP_000977677.1 or IC5_RS14375 or WP_000085790.1
   MetaNetX MNXR28711

156. anteisopentadecanoyl-Diacylglycerol kinase, EC 2.7.1.107
   1,2-Dianteisopentadecanoyl-sn-glycerol + ATP → ADP + proton + 1,2-dianteisopentadecanoyl-sn-glycerol 3-phosphate (12-methyl-tetradecanoyl, anteiso-C15)  (cytosol)
   Genes: WP_000715482.1 or WP_000977677.1 or WP_000085790.1 or IC5_RS14375
   MetaNetX MNXR28714

157. isoheptadecanoyl-Diacylglycerol kinase, EC 2.7.1.107
   1,2-Diisoheptadecanoyl-sn-glycerol + ATP → ADP + proton + 1,2-diisoheptadecanoyl-sn-glycerol 3-phosphate (15-methyl-hexadecanoyl, iso-C17)  (cytosol)
   Genes: WP_000715482.1 or IC5_RS14375 or WP_000085790.1 or WP_000977677.1
   MetaNetX MNXR28710

158. isohexadecanoyl-Diacylglycerol kinase, EC 2.7.1.107
   1,2-Diisohexadecanoyl-sn-glycerol + ATP → ADP + proton + 1,2-diisohexadecanoyl-sn-glycerol 3-phosphate (14-methyl-pentadecanoyl, iso-C16)  (cytosol)
   Genes: WP_000085790.1 or IC5_RS14375 or WP_000977677.1 or WP_000715482.1
   MetaNetX MNXR28715

159. isopentadecanoyl-Diacylglycerol kinase, EC 2.7.1.107
   1,2-Diisopentadecanoyl-sn-glycerol + ATP → ADP + proton + 1,2-diisopentadecanoyl-sn-glycerol 3-phosphate (13-methyl-tetradecanoyl, iso-C15)  (cytosol)
   Genes: WP_000715482.1 or WP_000085790.1 or IC5_RS14375 or WP_000977677.1
   MetaNetX MNXR28713

160. isotetradecanoyl-Diacylglycerol kinase, EC 2.7.1.107
   1,2-Diisotetradecanoyl-sn-glycerol + ATP → ADP + proton + 1,2-diisotetradecanoyl-sn-glycerol 3-phosphate (12-methyl-tridecanoyl, iso-C14)  (cytosol)
   Genes: WP_000715482.1 or IC5_RS14375 or WP_000085790.1 or WP_000977677.1
   MetaNetX MNXR28712

161. Lysophospholipase L1 (2-acylglycerophosphoethanolamine, n-C12:0), EC 3.1.1.5
   1-Acyl-sn-glycero-3-phosphoethanolamine (n-C12:0) + Water → laurate + sn-Glycero-3-phosphoethanolamine + proton  (cytosol)
   Genes: IC5_RS04720 or IC5_RS11730
   MetaNetX MNXR94194

162. Glycerophosphodiester phosphodiesterase (Glycerophosphoethanolamine), EC 3.1.4.46
   sn-Glycero-3-phosphoethanolamine + Water → Ethanolamine + Glycerol 3-phosphate + proton  (cytosol)
   Genes: (IC5_RS15405 or IC5_RS25800 or WP_001226320.1 or WP_001164732.1 or WP_000725531.1 or IC5_RS20735) or (IC5_RS08085 or IC5_RS18815)
   MetaNetX MNXR2803

163. Lysophospholipase L1 (2-acylglycerophosphoethanolamine, n-C14:0), EC 3.1.1.5
   1-Acyl-sn-glycero-3-phosphoethanolamine (n-C14:0) + Water → sn-Glycero-3-phosphoethanolamine + proton + tetradecanoate (n-C14:0)  (cytosol)
   Genes: IC5_RS04720 or IC5_RS11730
   MetaNetX MNXR3277

164. Lysophospholipase L1 (2-acylglycerophosphoethanolamine, n-C14:1), EC 3.1.1.5
   1-Acyl-sn-glycero-3-phosphoethanolamine (n-C14:1) + Water → sn-Glycero-3-phosphoethanolamine + proton + tetradecenoate (n-C14:1)  (cytosol)
   Genes: IC5_RS11730 or IC5_RS04720
   MetaNetX MNXR94195

165. Lysophospholipase L1 (2-acylglycerophosphoethanolamine, n-C16:0), EC 3.1.1.5
   1-Acyl-sn-glycero-3-phosphoethanolamine (n-C16:0) + Water → sn-Glycero-3-phosphoethanolamine + proton + Hexadecanoate (n-C16:0)  (cytosol)
   Genes: IC5_RS04720 or IC5_RS11730
   MetaNetX MNXR3279

166. Lysophospholipase L1 (2-acylglycerophosphoethanolamine, n-C16:1), EC 3.1.1.5
   1-Acyl-sn-glycero-3-phosphoethanolamine (n-C16:1) + Water → sn-Glycero-3-phosphoethanolamine + proton + Hexadecenoate (n-C16:1)  (cytosol)
   Genes: IC5_RS11730 or IC5_RS04720
   MetaNetX MNXR94196

167. Lysophospholipase L1 (2-acylglycerophosphoethanolamine, n-C18:0), EC 3.1.1.5
   1-Acyl-sn-glycero-3-phosphoethanolamine (n-C18:0) + Water → sn-Glycero-3-phosphoethanolamine + proton + octadecanoate (n-C18:0)  (cytosol)
   Genes: IC5_RS11730 or IC5_RS04720
   MetaNetX MNXR80382

168. Lysophospholipase L1 (2-acylglycerophosphoethanolamine, n-C18:1), EC 3.1.1.5
   1-Acyl-sn-glycero-3-phosphoethanolamine (n-C18:1) + Water → sn-Glycero-3-phosphoethanolamine + proton + octadecenoate (n-C18:1)  (cytosol)
   Genes: IC5_RS04720 or IC5_RS11730
   MetaNetX MNXR80383

169. Lysophospholipase L1 (2-acylglycerophosphoglycerol, n-C12:0), EC 3.1.1.5
   1-Acyl-sn-glycero-3-phosphoglycerol (n-C12:0) + Water → laurate + Glycerophosphoglycerol + proton  (cytosol)
   Genes: IC5_RS04720 or IC5_RS11730
   MetaNetX MNXR94197

170. Glycerophosphodiester phosphodiesterase (Glycerophosphoglycerol), EC 3.1.4.46
   Glycerophosphoglycerol + Water → Glycerol 3-phosphate + Glycerol + proton  (cytosol)
   Genes: (WP_000725531.1 or WP_001164732.1 or WP_001226320.1 or IC5_RS20735 or IC5_RS15405 or IC5_RS25800) or (IC5_RS08085 or IC5_RS18815)
   MetaNetX MNXR69183

171. Lysophospholipase L1 (2-acylglycerophosphoglycerol, n-C14:0), EC 3.1.1.5
   1-Acyl-sn-glycero-3-phosphoglycerol (n-C14:0) + Water → Glycerophosphoglycerol + proton + tetradecanoate (n-C14:0)  (cytosol)
   Genes: IC5_RS11730 or IC5_RS04720
   MetaNetX MNXR94198

172. Lysophospholipase L1 (2-acylglycerophosphoglycerol, n-C14:1), EC 3.1.1.5
   1-Acyl-sn-glycero-3-phosphoglycerol (n-C14:1) + Water → Glycerophosphoglycerol + proton + tetradecenoate (n-C14:1)  (cytosol)
   Genes: IC5_RS11730 or IC5_RS04720
   MetaNetX MNXR94199

173. Lysophospholipase L1 (2-acylglycerophosphoglycerol, n-C16:0), EC 3.1.1.5
   1-Acyl-sn-glycero-3-phosphoglycerol (n-C16:0) + Water → Glycerophosphoglycerol + proton + Hexadecanoate (n-C16:0)  (cytosol)
   Genes: IC5_RS04720 or IC5_RS11730
   MetaNetX MNXR94200

174. Lysophospholipase L1 (2-acylglycerophosphoglycerol, n-C16:1), EC 3.1.1.5
   1-Acyl-sn-glycero-3-phosphoglycerol (n-C16:1) + Water → Glycerophosphoglycerol + proton + Hexadecenoate (n-C16:1)  (cytosol)
   Genes: IC5_RS11730 or IC5_RS04720
   MetaNetX MNXR94201

175. Lysophospholipase L1 (2-acylglycerophosphoglycerol, n-C18:0), EC 3.1.1.5
   1-Acyl-sn-glycero-3-phosphoglycerol (n-C18:0) + Water → Glycerophosphoglycerol + proton + octadecanoate (n-C18:0)  (cytosol)
   Genes: IC5_RS11730 or IC5_RS04720
   MetaNetX MNXR94202

176. Lysophospholipase L1 (2-acylglycerophosphoglycerol, n-C18:1), EC 3.1.1.5
   1-Acyl-sn-glycero-3-phosphoglycerol (n-C18:1) + Water → Glycerophosphoglycerol + proton + octadecenoate (n-C18:1)  (cytosol)
   Genes: IC5_RS04720 or IC5_RS11730
   MetaNetX MNXR69346

177. Lysophospholipase L2 (2-acylglycerophosphotidate, n-C12:0), EC 3.1.1.5
   2-dodecanoyl-sn-glycerol 3-phosphate + Water → laurate + Glycerol 3-phosphate + 2 proton  (cytosol)
   Genes: IC5_RS04720 or IC5_RS11730
   MetaNetX MNXR69347

178. Lysophospholipase L2 (2-acylglycerophosphotidate, n-C14:0), EC 3.1.1.5
   2-tetradecanoyl-sn-glycerol 3-phosphate + Water → Glycerol 3-phosphate + 2 proton + tetradecanoate (n-C14:0)  (cytosol)
   Genes: IC5_RS11730 or IC5_RS04720
   MetaNetX MNXR69348

179. Lysophospholipase L2 (2-acylglycerophosphotidate, n-C14:1), EC 3.1.1.5
   2-tetradec-7-enoyl-sn-glycerol 3-phosphate + Water → Glycerol 3-phosphate + 2 proton + tetradecenoate (n-C14:1)  (cytosol)
   Genes: IC5_RS11730 or IC5_RS04720
   MetaNetX MNXR69349

180. Lysophospholipase L2 (2-acylglycerophosphotidate, n-C16:0), EC 3.1.1.5
   2-hexadecanoyl-sn-glycerol 3-phosphate + Water → Glycerol 3-phosphate + 2 proton + Hexadecanoate (n-C16:0)  (cytosol)
   Genes: IC5_RS04720 or IC5_RS11730
   MetaNetX MNXR83224

181. Lysophospholipase L2 (2-acylglycerophosphotidate, n-C16:1), EC 3.1.1.5
   2-hexadec-9-enoyl-sn-glycerol 3-phosphate + Water → Glycerol 3-phosphate + 2 proton + Hexadecenoate (n-C16:1)  (cytosol)
   Genes: IC5_RS11730 or IC5_RS04720
   MetaNetX MNXR80385

182. Lysophospholipase L2 (2-acylglycerophosphotidate, n-C18:0), EC 3.1.1.5
   2-octadecanoyl-sn-glycerol 3-phosphate + Water → Glycerol 3-phosphate + 2 proton + octadecanoate (n-C18:0)  (cytosol)
   Genes: IC5_RS04720 or IC5_RS11730
   MetaNetX MNXR83225

183. Lysophospholipase L2 (2-acylglycerophosphotidate, n-C18:1), EC 3.1.1.5
   2-octadec-11-enoyl-sn-glycerol 3-phosphate + Water → Glycerol 3-phosphate + 2 proton + octadecenoate (n-C18:1)  (cytosol)
   Genes: IC5_RS11730 or IC5_RS04720
   MetaNetX MNXR69352

184. Lysophospholipase L2 (2-acylglycerophosphoethanolamine, n-C12:0), EC 3.1.1.5
   2-Acyl-sn-glycero-3-phosphoethanolamine (n-C12:0) + Water → laurate + sn-Glycero-3-phosphoethanolamine + proton  (cytosol)
   Genes: IC5_RS04720 or IC5_RS11730
   MetaNetX MNXR94217

185. Lysophospholipase L2 (2-acylglycerophosphoethanolamine, n-C14:0), EC 3.1.1.5
   2-Acyl-sn-glycero-3-phosphoethanolamine (n-C14:0) + Water → sn-Glycero-3-phosphoethanolamine + proton + tetradecanoate (n-C14:0)  (cytosol)
   Genes: IC5_RS11730 or IC5_RS04720
   MetaNetX MNXR3312

186. Lysophospholipase L2 (2-acylglycerophosphoethanolamine, n-C14:1), EC 3.1.1.5
   2-Acyl-sn-glycero-3-phosphoethanolamine (n-C14:1) + Water → sn-Glycero-3-phosphoethanolamine + proton + tetradecenoate (n-C14:1)  (cytosol)
   Genes: IC5_RS11730 or IC5_RS04720
   MetaNetX MNXR94218

187. Lysophospholipase L2 (2-acylglycerophosphoethanolamine, n-C16:0), EC 3.1.1.5
   2-Acyl-sn-glycero-3-phosphoethanolamine (n-C16:0) + Water → sn-Glycero-3-phosphoethanolamine + proton + Hexadecanoate (n-C16:0)  (cytosol)
   Genes: IC5_RS04720 or IC5_RS11730
   MetaNetX MNXR69370

188. Lysophospholipase L2 (2-acylglycerophosphoethanolamine, n-C16:1), EC 3.1.1.5
   2-Acyl-sn-glycero-3-phosphoethanolamine (n-C16:1) + Water → sn-Glycero-3-phosphoethanolamine + proton + Hexadecenoate (n-C16:1)  (cytosol)
   Genes: IC5_RS11730 or IC5_RS04720
   MetaNetX MNXR94219

189. Lysophospholipase L2 (2-acylglycerophosphoethanolamine, n-C18:0), EC 3.1.1.5
   2-Acyl-sn-glycero-3-phosphoethanolamine (n-C18:0) + Water → sn-Glycero-3-phosphoethanolamine + proton + octadecanoate (n-C18:0)  (cytosol)
   Genes: IC5_RS11730 or IC5_RS04720
   MetaNetX MNXR69371

190. Lysophospholipase L2 (2-acylglycerophosphoethanolamine, n-C18:1), EC 3.1.1.5
   2-Acyl-sn-glycero-3-phosphoethanolamine (n-C18:1) + Water → sn-Glycero-3-phosphoethanolamine + proton + octadecenoate (n-C18:1)  (cytosol)
   Genes: IC5_RS11730 or IC5_RS04720
   MetaNetX MNXR94220

191. Lysophospholipase L2 (2-acylglycerophosphoglycerol, n-C12:0), EC 3.1.1.5
   2-Acyl-sn-glycero-3-phosphoglycerol (n-C12:0) + Water → laurate + Glycerophosphoglycerol + proton  (cytosol)
   Genes: IC5_RS04720 or IC5_RS11730
   MetaNetX MNXR94221

192. Lysophospholipase L2 (2-acylglycerophosphoglycerol, n-C14:0), EC 3.1.1.5
   2-Acyl-sn-glycero-3-phosphoglycerol (n-C14:0) + Water → Glycerophosphoglycerol + proton + tetradecanoate (n-C14:0)  (cytosol)
   Genes: IC5_RS04720 or IC5_RS11730
   MetaNetX MNXR94222

193. Lysophospholipase L2 (2-acylglycerophosphoglycerol, n-C14:1), EC 3.1.1.5
   2-Acyl-sn-glycero-3-phosphoglycerol (n-C14:1) + Water → Glycerophosphoglycerol + proton + tetradecenoate (n-C14:1)  (cytosol)
   Genes: IC5_RS11730 or IC5_RS04720
   MetaNetX MNXR94223

194. Lysophospholipase L2 (2-acylglycerophosphoglycerol, n-C16:0), EC 3.1.1.5
   2-Acyl-sn-glycero-3-phosphoglycerol (n-C16:0) + Water → Glycerophosphoglycerol + proton + Hexadecanoate (n-C16:0)  (cytosol)
   Genes: IC5_RS11730 or IC5_RS04720
   MetaNetX MNXR94224

195. Lysophospholipase L2 (2-acylglycerophosphoglycerol, n-C16:1), EC 3.1.1.5
   2-Acyl-sn-glycero-3-phosphoglycerol (n-C16:1) + Water → Glycerophosphoglycerol + proton + Hexadecenoate (n-C16:1)  (cytosol)
   Genes: IC5_RS11730 or IC5_RS04720
   MetaNetX MNXR94225

196. Lysophospholipase L2 (2-acylglycerophosphoglycerol, n-C18:0), EC 3.1.1.5
   2-Acyl-sn-glycero-3-phosphoglycerol (n-C18:0) + Water → Glycerophosphoglycerol + proton + octadecanoate (n-C18:0)  (cytosol)
   Genes: IC5_RS04720 or IC5_RS11730
   MetaNetX MNXR94226

197. Lysophospholipase L2 (2-acylglycerophosphoglycerol, n-C18:1), EC 3.1.1.5
   2-Acyl-sn-glycero-3-phosphoglycerol (n-C18:1) + Water → Glycerophosphoglycerol + proton + octadecenoate (n-C18:1)  (cytosol)
   Genes: IC5_RS04720 or IC5_RS11730
   MetaNetX MNXR94227

198. CTP:N-methylethanolamine-phosphate cytidylyltransferase
   N-methylethanolaminium phosphate(1-) + CTP + proton ⇌ CDP-N-methylethanolamine + Diphosphate  (cytosol)
   Genes: IC5_RS27095 or WP_000288304.1

Subsystem: Glycerophospholipid metabolism